One subsystem of AGORA2 Klebsiella pneumoniae JH1, a genome-scale metabolic model of Klebsiella pneumoniae JH1, version 2.01: 31 reactions and 62 genes.
Reactions are grouped by the subsystem they have in other AGORA2 strains.

reaction | equation | compartment | EC | gene rule | PMID
Deoxyribokinase | ATP + 2-deoxy-D-ribose => 2-deoxy-D-ribose 5-phosphate(2-) + ADP + proton | cytoplasm | 2.7.1.15 | WP_004184063.1 or WP_004211174.1 or JH1_RS0100530 or JH1_RS0123740 or WP_019704275.1 or JH1_RS0117150 | -
2-Deoxy-D-ribose-5-phosphate acetaldehyde-lyase | 2-deoxy-D-ribose 5-phosphate(2-) <=> Acetaldehyde + Glyceraldehyde 3-phosphate | cytoplasm | 4.1.2.4 | JH1_RS0110815 or JH1_RS0118970 | -
Transaldolase | Glyceraldehyde 3-phosphate + Sedoheptulose 7-phosphate <=> D-Erythrose 4-phosphate + D-Fructose 6-phosphate | cytoplasm | 2.2.1.2 | 1037890.3.1780_41.peg or 1037890.3.2589_41.peg or 1037890.3.3716_41.peg | -
Sedoheptulose 1,7-bisphosphate D-glyceraldehyde-3-phosphate-lyase | Sedoheptulose 1,7-bisphosphate <=> Dihydroxyacetone phosphate + D-Erythrose 4-phosphate | cytoplasm | 4.1.2.13 | JH1_RS0100525 or JH1_RS0100085 or JH1_RS0106305 | -
Transketolase | D-Erythrose 4-phosphate + D-xylulose 5-phosphate(2-) <=> D-Fructose 6-phosphate + Glyceraldehyde 3-phosphate | cytoplasm | 2.2.1.1 | 1037890.3.1779_42.peg or 1037890.3.2768_42.peg or 1037890.3.2769_42.peg or 1037890.3.2770_42.peg or 1037890.3.3420_43.peg or 1037890.3.3421_44.peg or 1037890.3.4317_43.peg or 1037890.3.4318_44.peg | -
D-xylulose-5-phosphate:thiamin diphosphate glycolaldehydetransferase | proton + Thiamine diphosphate + D-xylulose 5-phosphate(2-) <=> alpha,beta-Dihydroxyethyl-ThDP + Glyceraldehyde 3-phosphate | cytoplasm | - | WP_004144655.1 | -
Transketolase | alpha-D-Ribose 5-phosphate + D-xylulose 5-phosphate(2-) <=> Glyceraldehyde 3-phosphate + Sedoheptulose 7-phosphate | cytoplasm | 2.2.1.1 | 1037890.3.1779_42.peg or 1037890.3.2768_42.peg or 1037890.3.2769_42.peg or 1037890.3.2770_42.peg or 1037890.3.3420_43.peg or 1037890.3.3421_44.peg or 1037890.3.4317_43.peg or 1037890.3.4318_44.peg | -
ATPSedoheptulose 7-phosphate 1-phosphotransferase | ATP + Sedoheptulose 7-phosphate => ADP + proton + Sedoheptulose 1,7-bisphosphate | cytoplasm | 2.7.1.11 | JH1_RS0102190 | -
2-Deoxy-D-Ribose 1-Phosphate 1, 5-Phosphomutase Ec:5.4.2.7 | 2-Deoxy-D-ribose 1-phosphate <=> 2-deoxy-D-ribose 5-phosphate(2-) | cytoplasm | 5.4.2.7 | WP_004151380.1 or JH1_RS0118960 or JH1_RS0118110 | -
glucose 6-phosphate dehydrogenase | D-Glucose 6-phosphate + Nicotinamide adenine dinucleotide phosphate => 6-phospho-D-glucono-1,5-lactone + proton + Nicotinamide adenine dinucleotide phosphate - reduced | cytoplasm | - | JH1_RS0107370 or WP_002911427.1 | -
6-Phosphogluconolactonase | 6-phospho-D-glucono-1,5-lactone + Water => 6-Phospho-D-gluconate + proton | cytoplasm | 3.1.1.31 | 1037890.3.1952_32.peg or 1037890.3.561_32.peg | -
6-phosphogluconate dehydratase | 6-Phospho-D-gluconate => 2-Dehydro-3-deoxy-D-gluconate 6-phosphate + Water | cytoplasm | 4.2.1.12 | 1037890.3.1447_2.peg | -
2-dehydro-3-deoxy-phosphogluconate aldolase | 2-Dehydro-3-deoxy-D-gluconate 6-phosphate => Glyceraldehyde 3-phosphate + Pyruvate | cytoplasm | 4.1.2.14 | - | -
Phosphogluconate Dehydrogenase | 6-Phospho-D-gluconate + Nicotinamide adenine dinucleotide phosphate => Carbon dioxide + Nicotinamide adenine dinucleotide phosphate - reduced + D-ribulose 5-phosphate(2-) | cytoplasm | 1.1.1.351, 1.1.1.44 | 1037890.3.3468_18.peg | -
Ribulose 5-Phosphate 3-Epimerase | D-ribulose 5-phosphate(2-) <=> D-xylulose 5-phosphate(2-) | cytoplasm | 5.1.3.1 | JH1_RS0110805 or WP_002920259.1 or JH1_RS0120015 or JH1_RS0110940 | -
Ribose-5-Phosphate Isomerase | alpha-D-Ribose 5-phosphate <=> D-ribulose 5-phosphate(2-) | cytoplasm | 5.3.1.6 | 1037890.3.13_39.peg | -
Glucose dehydrogenase (ubiquinone-8 as acceptor), periplasmatic | D-glucose [periplasm] + Water [periplasm] + Ubiquinone-8 [cytoplasm] => D-gluconate [periplasm] + proton [periplasm] + Ubiquinol-8 [cytoplasm] | several | - | - | -
beta-D-Glucose:quinone 1-oxoreductase (menaquinone) | beta D-glucose + Menaquinone 8 <=> Gluconolactone + Menaquinol 8 | cytoplasm | - | 1037890.3.4837_17.peg | -
D-Glucono-1,5-lactone lactonohydrolase | Gluconolactone + Water <=> D-gluconate + proton | cytoplasm | 3.1.1.17 | WP_050543446.1 or WP_004174805.1 or JH1_RS0115655 | -
gluconate 2-dehydrogenase (acceptor) | Flavin adenine dinucleotide oxidized + D-gluconate => 2-Dehydro-D-gluconate + Flavin adenine dinucleotide reduced | cytoplasm | 1.1.99.3 | JH1_RS0112645 or JH1_RS0112650 or JH1_RS0112640 | -
D-gluconate:NAPD oxidoreductase | D-gluconate + Nicotinamide adenine dinucleotide phosphate <=> 2-Dehydro-D-gluconate + proton + Nicotinamide adenine dinucleotide phosphate - reduced | cytoplasm | 1.1.1.215 | WP_032424615.1 | -
Gluconate dehydratase | D-gluconate => 2-Dehydro-3-deoxy-D-gluconate + Water | cytoplasm | 4.2.1.39 | WP_002917960.1 | -
gluconokinase | ATP + D-gluconate => 6-Phospho-D-gluconate + ADP + proton | cytoplasm | 2.7.1.12 | JH1_RS0119800 or WP_002920775.1 or WP_002920775.1 or JH1_RS0119800 | -
beta-D-Glucose:quinone 1-oxoreductase (ubiquinone), irreversible | beta D-glucose + Ubiquinone-8 => Gluconolactone + Ubiquinol-8 | cytoplasm | - | 1037890.3.4837_17.peg | -
ATP:Sedoheptulose 1-Phosphotransferase | Sedoheptulose + ATP <=> Sedoheptulose 1-phosphate + ADP + proton | cytoplasm | 2.7.1.3 | JH1_RS0122035 | -
Phosphopentomutase | alpha-D-Ribose 1-phosphate <=> alpha-D-Ribose 5-phosphate | cytoplasm | 5.4.2.-, 5.4.2.2, 5.4.2.7 | JH1_RS0118960 or WP_004151380.1 or JH1_RS0118110 | -
Phosphoribosylpyrophosphate Synthetase | ATP + alpha-D-Ribose 5-phosphate <=> AMP + proton + 5-Phospho-alpha-D-ribose 1-diphosphate | cytoplasm | 2.7.6.1 | JH1_RS0102590 or WP_002910407.1 or WP_002915217.1 | -
Ribokinase | ATP + D-ribose => ADP + proton + alpha-D-Ribose 5-phosphate | cytoplasm | 2.7.1.15 | WP_019704275.1 or JH1_RS0117150 or JH1_RS0123740 or JH1_RS0100530 or WP_004211174.1 or WP_004184063.1 | -
D-Ribulokinase | ATP + D-ribulose => ADP + proton + D-ribulose 5-phosphate(2-) | cytoplasm | 2.7.1.47 | WP_004184851.1 or WP_004182911.1 or JH1_RS0120210 or JH1_RS0106295 or WP_004151131.1 or JH1_RS0106315 | -
L-ribulokinase (L-ribulose) | ATP + L-Ribulose => ADP + proton + L-Ribulose 5-phosphate | cytoplasm | 2.7.1.16 | WP_004184851.1 or WP_004182911.1 or JH1_RS0120210 | -
Xylulokinase | ATP + D-xylulose => ADP + proton + D-xylulose 5-phosphate(2-) | cytoplasm | 2.7.1.17 | JH1_RS0110820 or JH1_RS0106270 or JH1_RS0115385 | -

Subsystem: Pentose phosphate pathway